ethanol degradation II in Isoalcanivorax pacificus
Subsystem of Alcanivorax-pacificus (paromita98/RECONSTRUCTION-OF-GENOME-SCALE-METABOLIC-MODEL), a genome-scale metabolic model of Isoalcanivorax pacificus. It holds 43 reactions and 11 genes.

1. 2,5-dioxopentanoate:NADP+ 5-oxidoreductase (rxn00196_c0), EC 1.2.1.3, 1.1.1.70
   H2O + NADP + 2,5-Dioxopentanoate ⇌ 2 H+ + 2-Oxoglutarate + NADPH  (cytosol)
   Genes: NZ_CP004387_1_122227_120842 or NZ_CP004387_1_1313440_1312046 or NZ_CP004387_1_1556292_1557737 or NZ_CP004387_1_1605592_1607118 or NZ_CP004387_1_2084304_2082997 or NZ_CP004387_1_2840648_2839215 or NZ_CP004387_1_773321_771885
   KEGG R00264; MetaNetX MNXR106443

2. Ethanol:NAD+ oxidoreductase (rxn00543_c0), EC 1.1.1.1
   NAD + Ethanol ⇌ H+ + NADH + Acetaldehyde  (cytosol)
   KEGG R00754; MetaNetX MNXR95725

3. Acetaldehyde:NAD+ oxidoreductase (rxn00506_c0), EC 1.2.1.5
   H2O + NAD + Acetaldehyde → 2 H+ + NADH + Acetate  (cytosol)
   Genes: NZ_CP004387_1_122227_120842 or NZ_CP004387_1_1313440_1312046 or NZ_CP004387_1_1556280_1557737 or NZ_CP004387_1_1605592_1607118 or NZ_CP004387_1_2084304_2082997 or NZ_CP004387_1_773321_771885
   KEGG R00710; MetaNetX MNXR95749

4. Acetate:CoA ligase (AMP-forming) (rxn00175_c0), EC 6.2.1.1
   ATP + CoA + Acetate → PPi + H+ + AMP + Acetyl-CoA  (cytosol)
   Genes: NZ_CP004387_1_3467316_3469235 or NZ_CP004387_1_3580143_3582077
   KEGG R00235; MetaNetX MNXR95413

5. ATP:acetate adenylyltransferase (rxn00226_c0), EC 6.2.1.1
   ATP + Acetate → PPi + Acetyl adenylate  (cytosol)
   Genes: NZ_CP004387_1_3467316_3469235 or NZ_CP004387_1_3580143_3582077
   KEGG R00316; MetaNetX MNXR105307

6. acetyl adenylate:CoA acetyltransferase (rxn00176_c0), EC 6.2.1.1
   CoA + Acetyl adenylate → H+ + AMP + Acetyl-CoA  (cytosol)
   Genes: NZ_CP004387_1_3467316_3469235 or NZ_CP004387_1_3580143_3582077
   KEGG R00236; MetaNetX MNXR105304

7. 3-aminopropanal:NAD+ oxidoreductase (rxn00653_c0), EC 1.2.1.5
   2 H+ + NADH + beta-Alanine ⇌ H2O + NAD + 3-Aminopropanal  (cytosol)
   Genes: NZ_CP004387_1_122227_120842 or NZ_CP004387_1_1313440_1312046 or NZ_CP004387_1_1556280_1557737 or NZ_CP004387_1_1605592_1607118 or NZ_CP004387_1_2084304_2082997 or NZ_CP004387_1_773321_771885
   KEGG R00904; MetaNetX MNXR95748

8. Glycerol:NAD+ oxidoreductase (rxn00763_c0), EC 1.1.1.1
   NAD + Glycerol ⇌ H+ + NADH + D-Glyceraldehyde  (cytosol)
   KEGG R01036; MetaNetX MNXR95709

9. D-Glyceraldehyde:NAD+ oxidoreductase (rxn01286_c0), EC 1.2.1.3, 1.1.1.70
   H2O + NAD + D-Glyceraldehyde → 2 H+ + NADH + Glycerate  (cytosol)
   Genes: NZ_CP004387_1_122227_120842 or NZ_CP004387_1_1313440_1312046 or NZ_CP004387_1_1556292_1557737 or NZ_CP004387_1_1605592_1607118 or NZ_CP004387_1_2084304_2082997 or NZ_CP004387_1_773321_771885
   KEGG R01752; MetaNetX MNXR100310

10. 4-Aminobutyraldehyde:NAD+ oxidoreductase (rxn01459_c0), EC 1.2.1.3, 1.1.1.70
   H2O + NADP + 4-Aminobutanal → 2 H+ + NADPH + GABA  (cytosol)
   Genes: NZ_CP004387_1_122227_120842 or NZ_CP004387_1_1313440_1312046 or NZ_CP004387_1_1556292_1557737 or NZ_CP004387_1_1605592_1607118 or NZ_CP004387_1_2084304_2082997 or NZ_CP004387_1_773321_771885
   KEGG R01986; MetaNetX MNXR94991

11. Retinol:NAD+ oxidoreductase (rxn01530_c0), EC 1.1.1.1
   NAD + Retinol ⇌ H+ + Retinal + NADH  (cytosol)
   KEGG R02124; MetaNetX MNXR103439

12. Propane-1,3-diol:NAD+ 1-oxidoreductase (rxn01710_c0), EC 1.1.1.1
   H+ + NADH + Propanal ⇌ NAD + Optal  (cytosol)
   KEGG R02377; MetaNetX MNXR95727

13. 4-aminobutanal:NAD+ 1-oxidoreductase (rxn01851_c0), EC 1.2.1.3, 1.1.1.70
   H2O + NAD + 4-Aminobutanal → 2 H+ + NADH + GABA  (cytosol)
   Genes: NZ_CP004387_1_122227_120842 or NZ_CP004387_1_1313440_1312046 or NZ_CP004387_1_1556292_1557737 or NZ_CP004387_1_1605592_1607118 or NZ_CP004387_1_2084304_2082997 or NZ_CP004387_1_773321_771885
   KEGG R02549; MetaNetX MNXR95191

14. Phenylethylalcohol:NAD+ oxidoreductase (rxn01902_c0), EC 1.1.1.1
   NAD + 2-phenylethanol ⇌ H+ + NADH + alpha-Tolualdehyde  (cytosol)
   KEGG R02611; MetaNetX MNXR95722

15. Indole-3-acetaldehyde:NAD+ oxidoreductase (rxn01937_c0), EC 1.2.1.3, 1.1.1.70
   H2O + NAD + Indoleacetaldehyde ⇌ 2 H+ + NADH + Indoleacetate  (cytosol)
   Genes: NZ_CP004387_1_122227_120842 or NZ_CP004387_1_1313440_1312046 or NZ_CP004387_1_1556292_1557737 or NZ_CP004387_1_1605592_1607118 or NZ_CP004387_1_2084304_2082997 or NZ_CP004387_1_773321_771885
   KEGG R02678; MetaNetX MNXR95744

16. 2-Propyn-1-al:NAD+ oxidoreductase (rxn02106_c0), EC 1.2.1.3, 1.1.1.70
   H2O + NAD + 2-Propyn-1-al ⇌ 2 H+ + NADH + Propynoate  (cytosol)
   Genes: NZ_CP004387_1_122227_120842 or NZ_CP004387_1_1313440_1312046 or NZ_CP004387_1_1556292_1557737 or NZ_CP004387_1_1605592_1607118 or NZ_CP004387_1_2084304_2082997 or NZ_CP004387_1_773321_771885
   KEGG R02940; MetaNetX MNXR107839

17. D-Glucuronolactone:NAD+ oxidoreductase (rxn02122_c0), EC 1.2.1.3, 1.1.1.70
   2 H2O + NAD + Glucurone → 3 H+ + NADH + D-Glucarate  (cytosol)
   Genes: NZ_CP004387_1_122227_120842 or NZ_CP004387_1_1313440_1312046 or NZ_CP004387_1_1556292_1557737 or NZ_CP004387_1_1605592_1607118 or NZ_CP004387_1_2084304_2082997 or NZ_CP004387_1_773321_771885
   KEGG R02957; MetaNetX MNXR95753

18. 4-Trimethylammoniobutanal:NAD+ 1-oxidoreductase (rxn02350_c0), EC 1.2.1.47
   H2O + NAD + 4-Trimethylammoniobutanal ⇌ 2 H+ + NADH + gamma-butyrobetaine  (cytosol)
   Genes: NZ_CP004387_1_122227_120842 or NZ_CP004387_1_1313383_1312028 or NZ_CP004387_1_1556292_1557737 or NZ_CP004387_1_1605592_1607118 or NZ_CP004387_1_2084304_2082997 or NZ_CP004387_1_2840648_2839215 or NZ_CP004387_1_773321_771885
   KEGG R03283; MetaNetX MNXR108074

19. 3,4-Dihydroxyphenylacetaldehyde:NAD+ oxidoreductase (rxn02364_c0), EC 1.2.1.5
   H2O + NAD + Protocatechuatealdehyde ⇌ 2 H+ + NADH + Homoprotocatechuate  (cytosol)
   Genes: NZ_CP004387_1_122227_120842 or NZ_CP004387_1_1313440_1312046 or NZ_CP004387_1_1556280_1557737 or NZ_CP004387_1_1605592_1607118 or NZ_CP004387_1_2084304_2082997 or NZ_CP004387_1_773321_771885
   KEGG R03300; MetaNetX MNXR94831

20. (S)-Methylmalonate semialdehyde:NAD+ oxidoreductase (rxn02729_c0), EC 1.2.1.3, 1.1.1.70
   H2O + NAD + 3-Oxo-2-methylpropanoate ⇌ 2 H+ + NADH + Methylmalonate  (cytosol)
   Genes: NZ_CP004387_1_122227_120842 or NZ_CP004387_1_1313440_1312046 or NZ_CP004387_1_1556292_1557737 or NZ_CP004387_1_1605592_1607118 or NZ_CP004387_1_2084304_2082997 or NZ_CP004387_1_773321_771885

21. Imidazole acetaldehyde:NAD+ oxidoreductase (rxn02853_c0), EC 1.2.1.3, 1.1.1.70
   H2O + NAD + Imidazole acetaldehyde ⇌ 2 H+ + NADH + 4-Imidazoleacetate  (cytosol)
   Genes: NZ_CP004387_1_122227_120842 or NZ_CP004387_1_1313440_1312046 or NZ_CP004387_1_1556292_1557737 or NZ_CP004387_1_1605592_1607118 or NZ_CP004387_1_2084304_2082997 or NZ_CP004387_1_773321_771885
   KEGG R04065; MetaNetX MNXR95745

22. 4-Hydroxyphenylethanol:NAD+ oxidoreductase (rxn02996_c0), EC 1.1.1.1
   NAD + Tyrosol ⇌ H+ + NADH + 4-Hydroxyphenylacetaldehyde  (cytosol)
   KEGG R04304; MetaNetX MNXR108795

23. rxn03282 (rxn03282_c0), EC 1.1.1.1
   NAD + 5beta-Cholestane-3alpha,7alpha,26-triol ⇌ H+ + NADH + 3alpha,7alpha-Dihydroxy-5beta-cholestan-26-al  (cytosol)
   KEGG R04805; MetaNetX MNXR109129

24. 3alpha,7alpha-Dihydroxy-5beta-cholestan-26-al:NAD+ oxidoreductase (rxn03106_c0), EC 1.2.1.3, 1.1.1.70
   H2O + NAD + 3alpha,7alpha-Dihydroxy-5beta-cholestan-26-al ⇌ 2 H+ + NADH + 3alpha,7alpha-Dihydroxy-5beta-cholestanate  (cytosol)
   Genes: NZ_CP004387_1_122227_120842 or NZ_CP004387_1_1313440_1312046 or NZ_CP004387_1_1556292_1557737 or NZ_CP004387_1_1605592_1607118 or NZ_CP004387_1_2084304_2082997 or NZ_CP004387_1_773321_771885
   KEGG R04506; MetaNetX MNXR108934

25. 3,4-Dihydroxyphenylethyleneglycol:NAD+ oxidoreductase (rxn03333_c0), EC 1.1.1.1
   NAD + 3,4-Dihydroxyphenylethyleneglycol ⇌ H+ + NADH + 3,4-Dihydroxymandelaldehyde  (cytosol)
   KEGG R04880; MetaNetX MNXR94833

26. 3,4-Dihydroxymandelaldehyde:NAD+ oxidoreductase (rxn03335_c0), EC 1.2.1.5
   H2O + NAD + 3,4-Dihydroxymandelaldehyde ⇌ 2 H+ + NADH + Dihydroxymandelic acid  (cytosol)
   Genes: NZ_CP004387_1_122227_120842 or NZ_CP004387_1_1313440_1312046 or NZ_CP004387_1_1556280_1557737 or NZ_CP004387_1_1605592_1607118 or NZ_CP004387_1_2084304_2082997 or NZ_CP004387_1_773321_771885
   KEGG R04882; MetaNetX MNXR109188

27. 3-Methoxy-4-hydroxyphenylglycolaldehyde:NAD+ oxidoreductase (rxn03343_c0), EC 1.2.1.5
   H2O + NAD + 3-Methoxy-4-hydroxyphenylglycolaldehyde ⇌ 2 H+ + NADH + Vanillylmandelic acid  (cytosol)
   Genes: NZ_CP004387_1_122227_120842 or NZ_CP004387_1_1313440_1312046 or NZ_CP004387_1_1556280_1557737 or NZ_CP004387_1_1605592_1607118 or NZ_CP004387_1_2084304_2082997 or NZ_CP004387_1_773321_771885
   KEGG R04891; MetaNetX MNXR109196

28. 5-Hydroxyindoleacetaldehyde:NAD+ oxidoreductase (rxn03354_c0), EC 1.2.1.3, 1.1.1.70
   H2O + NAD + 5-Hydroxyindoleacetaldehyde ⇌ 2 H+ + NADH + 5-Hydroxyindoleacetate  (cytosol)
   Genes: NZ_CP004387_1_122227_120842 or NZ_CP004387_1_1313440_1312046 or NZ_CP004387_1_1556292_1557737 or NZ_CP004387_1_1605592_1607118 or NZ_CP004387_1_2084304_2082997 or NZ_CP004387_1_773321_771885
   KEGG R04903; MetaNetX MNXR109205

29. N4-Acetylaminobutanal:NAD+ oxidoreductase (rxn03423_c0), EC 1.2.1.3, 1.1.1.70
   H2O + NAD + N4-Acetylaminobutanal ⇌ 2 H+ + NADH + 4-Acetamidobutanoate  (cytosol)
   Genes: NZ_CP004387_1_122227_120842 or NZ_CP004387_1_1313440_1312046 or NZ_CP004387_1_1556292_1557737 or NZ_CP004387_1_1605592_1607118 or NZ_CP004387_1_2084304_2082997 or NZ_CP004387_1_773321_771885
   KEGG R05050; MetaNetX MNXR101805

30. Chloroacetaldehyde:NAD+ oxidoreductase (rxn03598_c0), EC 1.2.1.3, 1.1.1.70
   H2O + NAD + 2-Chloroethanal ⇌ 2 H+ + NADH + Chloroacetic acid  (cytosol)
   Genes: NZ_CP004387_1_122227_120842 or NZ_CP004387_1_1313440_1312046 or NZ_CP004387_1_1556292_1557737 or NZ_CP004387_1_1605592_1607118 or NZ_CP004387_1_2084304_2082997 or NZ_CP004387_1_773321_771885
   KEGG R05286; MetaNetX MNXR109457

31. 3-Methylbutanol:NAD(P) oxidoreductase (rxn03955_c0), EC 1.1.1.1
   NAD + Isoamyl alcohol ⇌ H+ + NADH + 3-Methylbutanal  (cytosol)
   MetaNetX MNXR95720

32. Aldehyde:NAD+ oxidoreductase (rxn04234_c0), EC 1.2.1.3, 1.1.1.70
   H2O + NAD + Perillaldehyde ⇌ 2 H+ + NADH + Perillic acid  (cytosol)
   Genes: NZ_CP004387_1_122227_120842 or NZ_CP004387_1_1313440_1312046 or NZ_CP004387_1_1556292_1557737 or NZ_CP004387_1_1605592_1607118 or NZ_CP004387_1_2084304_2082997 or NZ_CP004387_1_773321_771885
   KEGG R06366; MetaNetX MNXR110183

33. 1-hydroxymethylnaphthalene:NAD+ oxidoreductase (rxn04726_c0), EC 1.1.1.1
   NAD + 1-Naphthalenemethanol ⇌ H+ + NADH + 1-Naphthaldehyde  (cytosol)
   KEGG R06917; MetaNetX MNXR110642

34. (2-naphthyl)methanol:NAD+ oxidoreductase (rxn04736_c0), EC 1.1.1.1
   NAD + (2-Naphthyl)methanol ⇌ H+ + NADH + 2-Naphthaldehyde  (cytosol)
   KEGG R06927; MetaNetX MNXR110652

35. Trichloroethanol:NAD+ oxidoreductase (rxn04908_c0), EC 1.1.1.1
   H+ + NADH + Chloral hydrate → H2O + NAD + Trichloroethanol  (cytosol)
   KEGG R07105; MetaNetX MNXR110813

36. 1-octanal dehydrogenase (NAD+) (rxn09975_c0), EC 1.2.1.3, 1.1.1.70
   H2O + NAD + octanal ⇌ 2 H+ + NADH + octanoate  (cytosol)
   Genes: NZ_CP004387_1_122227_120842 or NZ_CP004387_1_1313440_1312046 or NZ_CP004387_1_1556292_1557737 or NZ_CP004387_1_1605592_1607118 or NZ_CP004387_1_2084304_2082997 or NZ_CP004387_1_773321_771885
   MetaNetX MNXR95760

37. fatty aldehyde dehydrogenase (rxn19124_c0), EC 1.2.1.3, 1.1.1.70
   H2O + NAD + 1-Octanal ⇌ 2 H+ + NADH + octanoate  (cytosol)
   Genes: NZ_CP004387_1_122227_120842 or NZ_CP004387_1_1313440_1312046 or NZ_CP004387_1_1556292_1557737 or NZ_CP004387_1_1605592_1607118 or NZ_CP004387_1_2084304_2082997 or NZ_CP004387_1_773321_771885

38. alcophosphamide:NAD+ oxidoreductase (rxn11809_c0), EC 1.1.1.1
   H+ + NADH + Aldophosphamide ⇌ NAD + Alcophosphamide  (cytosol)
   KEGG R08281; MetaNetX MNXR111836

39. 2-phenyl-1,3-propanediol monocarbamate:NAD+ oxidoreductase (rxn11834_c0), EC 1.1.1.1
   NAD + 2-Phenyl-1,3-propanediol monocarbamate ⇌ H+ + NADH + 3-Carbamoyl-2-phenylpropionaldehyde  (cytosol)
   KEGG R08306; MetaNetX MNXR111858

40. 4-hydroxy-5-phenyltetrahydro-1,3-oxazin-2-one:NAD+ oxidoreductase (rxn11838_c0), EC 1.1.1.1
   NAD + 4-Hydroxy-5-phenyltetrahydro-1,3-oxazin-2-one ⇌ H+ + NADH + 5-Phenyl-1,3-oxazinane-2,4-dione  (cytosol)
   KEGG R08310; MetaNetX MNXR111862

41. trans-3-Chloro-2-propene-1-ol:NAD+ oxidoreductase (rxn14054_c0), EC 1.1.1.1
   NAD + trans-3-Chloro-2-propene-1-ol ⇌ H+ + NADH + 3-Chloroallyl aldehyde  (cytosol)
   KEGG R05233; MetaNetX MNXR109409

42. cis-3-Chloro-2-propene-1-ol:NAD+ oxidoreductase (rxn14089_c0), EC 1.1.1.1
   NAD + cis-3-Chloro-2-propene-1-ol ⇌ H+ + NADH + cis-3-Chloroallyl aldehyde  (cytosol)
   KEGG R05234; MetaNetX MNXR109410

43. 3-Butyn-1-al:NAD+ oxidoreductase (rxn33160_c0), EC 1.2.1.3, 1.1.1.70
   H2O + NAD + 3-Butyn-1-al ⇌ 2 H+ + NADH + 3-Butynoate  (cytosol)
   Genes: NZ_CP004387_1_122227_120842 or NZ_CP004387_1_1313440_1312046 or NZ_CP004387_1_1556292_1557737 or NZ_CP004387_1_1605592_1607118 or NZ_CP004387_1_2084304_2082997 or NZ_CP004387_1_773321_771885

Genes: NZ_CP004387_1_3467316_3469235, NZ_CP004387_1_3580143_3582077, NZ_CP004387_1_122227_120842, NZ_CP004387_1_1313440_1312046, NZ_CP004387_1_1556292_1557737, NZ_CP004387_1_1605592_1607118, NZ_CP004387_1_2084304_2082997, NZ_CP004387_1_2840648_2839215, NZ_CP004387_1_773321_771885, NZ_CP004387_1_1556280_1557737, NZ_CP004387_1_1313383_1312028